# Lysine degradation - Psychrobacter sp. PAMC27889
KEGG pathway psyp00310
Organism: Psychrobacter sp. PAMC27889 (Prokaryotes > Bacteria > other Gammaproteobacteria > Psychrobacter)
Genes are placed on KEGG's reference pathway by orthology. The organism may not use every step.
Only part of this genome's gene assignments is listed here.
Class: Metabolism > Amino acid metabolism

Reactions:
- 5-Aminopentanoate <=> 5-Oxopentanoate. 5-Aminopentanoate + 2-Oxoglutarate <=> 5-Oxopentanoate + L-Glutamate (R02274, EC 2.6.1.48). Catalysed by 4-aminobutyrate aminotransferase / (S)-3-amino-2-methylpropionate transaminase / 5-aminovalerate transaminase: gabT (E5677_04655).
- 5-Oxopentanoate <=> Glutarate. 5-Oxopentanoate + NAD+ + H2O <=> Glutarate + NADH + H+ (R02401, EC 1.2.1.20). Catalysed by succinate-semialdehyde dehydrogenase / glutarate-semialdehyde dehydrogenase: E5677_03020, E5677_04650, E5677_07220.
- Glutaryl-CoA => Crotonoyl-CoA. Glutaryl-CoA + Electron-transferring flavoprotein <=> Crotonoyl-CoA + Reduced electron-transferring flavoprotein + CO2 (R02488, EC 1.3.8.6). Catalysed by glutaryl-CoA dehydrogenase: E5677_04635.
- Crotonoyl-CoA => (S)-3-Hydroxybutanoyl-CoA. (S)-3-Hydroxybutanoyl-CoA <=> Crotonoyl-CoA + H2O (R03026, EC 4.2.1.17). Catalysed by enoyl-CoA hydratase: E5677_06985; 3-hydroxyacyl-CoA dehydrogenase / enoyl-CoA hydratase / 3-hydroxybutyryl-CoA epimerase: E5677_04905; 3-hydroxyacyl-CoA dehydrogenase / enoyl-CoA hydratase / 3-hydroxybutyryl-CoA epimerase / enoyl-CoA isomerase: fadB (E5677_01065).
- (S)-3-Hydroxybutanoyl-CoA <=> Acetoacetyl-CoA. (S)-3-Hydroxybutanoyl-CoA + NAD+ <=> Acetoacetyl-CoA + NADH + H+ (R01975, EC 1.1.1.35). Catalysed by 3-hydroxyacyl-CoA dehydrogenase / enoyl-CoA hydratase / 3-hydroxybutyryl-CoA epimerase: E5677_04905; 3-hydroxyacyl-CoA dehydrogenase / enoyl-CoA hydratase / 3-hydroxybutyryl-CoA epimerase / enoyl-CoA isomerase: fadB.
- Acetoacetyl-CoA => Acetyl-CoA. 2 Acetyl-CoA <=> CoA + Acetoacetyl-CoA (R00238, EC 2.3.1.9). Catalysed by acetyl-CoA C-acetyltransferase: E5677_04900, E5677_08240, E5677_11825.
- L-Lysine <=> D-Lysine (R00460, EC 5.1.1.10). Catalysed by amino-acid racemase: E5677_13305.
- D-Lysine <=> 6-Amino-2-oxohexanoate (R13034). Catalysed by D-lysine oxidase: E5677_08480.
- [Dihydrolipoyllysine-residue succinyltransferase] S-glutaryldihydrolipoyllysine => Glutaryl-CoA. Glutaryl-CoA + Enzyme N6-(dihydrolipoyl)lysine <=> CoA + [Dihydrolipoyllysine-residue succinyltransferase] S-glutaryldihydrolipoyllysine (R02571, EC 2.3.1.61). Catalysed by 2-oxoglutarate dehydrogenase E2 component (dihydrolipoamide succinyltransferase): odhB (E5677_12825).
- Enzyme N6-(dihydrolipoyl)lysine => Enzyme N6-(lipoyl)lysine. Enzyme N6-(dihydrolipoyl)lysine + NAD+ <=> Enzyme N6-(lipoyl)lysine + NADH + H+ (R07618, EC 1.8.1.4). Catalysed by dihydrolipoyl dehydrogenase: E5677_04180, lpdA (E5677_12820).
- 4-Trimethylammoniobutanal => 4-Trimethylammoniobutanoate. 4-Trimethylammoniobutanal + NAD+ + H2O <=> 4-Trimethylammoniobutanoate + NADH + H+ (R03283, EC 1.2.1.3). Catalysed by aldehyde dehydrogenase (NAD+): E5677_03320, E5677_03370, E5677_05700.
